Cardiolipin Biosynthesis CL(a-13:0/16:0/16:0/19:0) (SMP0314354)

Organism: Mus musculus
Category: Metabolite Pathway / Metabolic

Summary:
Cardiolipin (CL) is an important component of the inner mitochondrial membrane where it constitutes about 20% of the total lipid composition. It is essential for the optimal function of numerous enzymes that are involved in mitochondrial energy metabolism (Wikipedia). Cardiolipin biosynthesis occurs mainly in the mitochondria, but there also exists an alternative synthesis route for CDP-diacylglycerol that takes place in the endoplasmic reticulum. This second route may supplement this pathway. All membrane-localized enzymes are coloured dark green in the image. First, dihydroxyacetone phosphate (or glycerone phosphate) from glycolysis is used by the cytosolic enzyme glycerol-3-phosphate dehydrogenase [NAD(+)] to synthesize sn-glycerol 3-phosphate. Second, the mitochondrial outer membrane enzyme glycerol-3-phosphate acyltransferase esterifies an acyl-group to the sn-1 position of sn-glycerol 3-phosphate to form 1-acyl-sn-glycerol 3-phosphate (lysophosphatidic acid or LPA). Third, the enzyme 1-acyl-sn-glycerol-3-phosphate acyltransferase converts LPA into phosphatidic acid (PA or 1,2-diacyl-sn-glycerol 3-phosphate) by esterifying an acyl-group to the sn-2 position of the glycerol backbone. PA is then transferred to the inner mitochondrial membrane to continue cardiolipin synthesis. Fourth, magnesium-dependent phosphatidate cytidylyltransferase catalyzes the conversion of PA into CDP-diacylglycerol. Fifth, CDP-diacylglycerol--glycerol-3-phosphate 3-phosphatidyltransferase synthesizes phosphatidylglycerophosphate (PGP). Sixth, phosphatidylglycerophosphatase and protein-tyrosine phosphatase dephosphorylates PGP to form phosphatidylglycerol (PG). Last, cardiolipin synthase catalyzes the synthesis of cardiolipin by transferring a phosphatidyl group from a second CDP-diacylglycerol to PG. It requires a divalent metal cation cofactor.

Reactions among these elements:
1. Dihydroxyacetone phosphate + NADH => Glycerol 3-phosphate + NAD; catalysed by Glycerol-3-phosphate dehydrogenase [NAD(+)], cytoplasmic (Gpd1)
2. Anteisotridecanoyl-CoA + Glycerol 3-phosphate => Coenzyme A + LysoPA(a-13:0/0:0); catalysed by Glycerol-3-phosphate acyltransferase

Proteins:
Glycerol-3-phosphate dehydrogenase [NAD(+)], cytoplasmic (Gpd1, P13707); Glycerol-3-phosphate dehydrogenase [NAD(+)], cytoplasmic (Gpd1, Q5DTS5); 1-Acyl-sn-glycerol-3-phosphate acyltransferase epsilon (Agpat5, Q9D1E8); 1-acyl-sn-glycerol-3-phosphate acyltransferase epsilon (Agpat5, Q8CGN6); Phosphatidate cytidylyltransferase 2 (Cds2, Q99L43); Phosphatidate cytidylyltransferase 2 (Cds2, Q6NSU1); CDP-diacylglycerol--glycerol-3-phosphate 3-phosphatidyltransferase, mitochondrial (Pgs1, Q8BHF7); CDP-diacylglycerol--glycerol-3-phosphate 3-phosphatidyltransferase, mitochondrial (Pgs1, Q8R4R7); Phosphatidylglycerophosphatase and protein-tyrosine phosphatase 1 (Ptpmt1, Q66GT5); Phosphatidylglycerophosphatase and protein-tyrosine phosphatase 1 (Ptpmt1, Q9D622); Glycerol-3-phosphate acyltransferase; Cardiolipin synthase

Genes in the diagram:
Gpam, Crls1

Metabolites:
Anteisotridecanoyl-CoA; Coenzyme A; Cytidine monophosphate; Cytidine triphosphate; Dihydroxyacetone phosphate; Glycerol 3-phosphate; Hydrogen Ion; LysoPA(a-13:0/0:0); NAD; NADH; PG(16:0/16:0); Phosphate; Pyrophosphate; Water

References:
PMID 3027100, PMID 3755721, PMID 3015943, PMID 1721057, PMID 16682971, PMID 16141072